Synthesis and degradation of ketone bodies in Azospirillum lipoferum (strain 4B)
Subsystem of Path2Models BMID000000140356, a genome-scale metabolic model of Azospirillum lipoferum (strain 4B). It holds 3 reactions and 10 genes.
The model assigns no subsystems; reactions are grouped by the KEGG pathway of their KEGG reaction, so a group may be only a fragment of its pathway. Arrows are two-way because the pipeline did not curate directions.

- CoA + acetoacetyl-CoA(4-) <=> 2 acetyl-CoA(4-) in the intracellular. Acetyl-CoA:acetyl-CoA C-acetyltransferase (EC 2.3.1.16, 2.3.1.9), encoded by AZOLI_2388 or AZOLI_p10029 or AZOLI_p10676 or AZOLI_p30161.
- acetoacetate + acetyl-CoA(4-) <=> (3S)-3-hydroxy-3-methylglutaryl-CoA(5-) in the intracellular. (S)-3-hydroxy-3-methylglutaryl-CoA acetoacetate-lyase (acetyl-CoA-forming) (EC 4.1.3.4), encoded by AZOLI_p10024 or AZOLI_p20451 or MetaCyc_GJAA_4243_MONOMER or MetaCyc_GJAA_2981_MONOMER.
- (R)-3-hydroxybutanoate + NAD(+) <=> H(+) + NADH(2-) + acetoacetate in the intracellular. (R)-3-Hydroxybutanoate:NAD+ oxidoreductase (EC 1.1.1.30), encoded by AZOLI_p40134 or MetaCyc_GJAA_5208_MONOMER.